Exchange and demand reactions in an organism or community that the file does not name
Subsystem of bin71.mdl (vicru93/Community-scale-metabolic-modelling-in-AD), a genome-scale metabolic model of an organism or community that the file does not name. It holds 100 reactions.

Boundary reactions, extracellular space, both ways: L-Proline; H2; L-Leucine; AMP; Cu2+; n-Butanol; gly-asp-L; Thiamin; Pyruvate; H2S2O3; Gly-Gln; Fe-enterochlin; Putrescine; Ala-Leu; L-Valine; Sulfite; Uracil; GMP; Cys-Gly; Sulfate; BIOT; gly-pro-L; Ni2+; Gly-Cys; Cbl; Maltose; Tetrathionate; Molybdate; BET; ala-L-asp-L; K+; L-methionine R-oxide; L-alanylglycine; Acetate; L-Arginine; L-Methionine; Enterobactin; NADP; tricarballylate; Gly-Met; Riboflavin; L-Isoleucine; Ala-Ala; D-Methionine; H+; Hg2+; LACT; Co2+; L-Tryptophan; ala-L-glu-L; Thyminose; Maltohexaose; H2O; Nitrous oxide; Ca2+; Mn2+; Zn2+; Galactose; ala-L-Thr-L; Gly-Tyr; NO; chromate; D-Ribose; Vitamin B12; Formate; L-Aspartate; gly-asn-L; Gly-Phe; Ethanol; Ala-Gln; Acetaldehyde; CO2; Citrate; Spermidine; H2S; Pb; L-Arabinose; fe3; Amylotriose; Ornithine; D-Lactate; Mg; met-L-ala-L; Fe2+; gly-glu-L; Methanol; Phosphate; Cl-; Gly-Leu; Calomide; NH3; Cd2+; Folate; O2; Ala-His; L-Methionine S-oxide; CoA; PPi.

Boundary reactions, cytosol, leaves the system: Biomass; glycogen(n-1).